mCADRE_iMiceBrain (BaloniLab/iMiceBrain): Sphingolipid metabolism
Organism: Mus musculus
73 reactions and 118 genes.

1. Lactosylceramide 4-alpha-galactosyltransferase
   Galactosyl Glucosyl Ceramide + Uridine-5'-Diphosphate-D-Galactose -> H+ + Trihexosyl Ceramide + Uridine Diphosphate  (cytoplasm)
   Genes: A4galt
   MetaNetX MNXR95128

2. UDP-GlcNAc:betaGal beta-1,3-N-acetylglucosaminyltransferase 3, Golgi apparatus
   Uridine-5'-Diphosphate-D-Galactose + D-Glucosyl-N-Acylsphingosine -> Galactosyl Glucosyl Ceramide + H+ + Uridine Diphosphate  (Golgi)
   Genes: B3gnt3
   MetaNetX MNXR96197

3. Lactosylceramide 4-alpha-galactosyltransferase
   Galactosyl Glucosyl Ceramide + Uridine-5'-Diphosphate-D-Galactose -> H+ + Trihexosyl Ceramide + Uridine Diphosphate  (Golgi)
   Genes: A4galt
   MetaNetX MNXR95128

4. Beta-1,3-galactosyltransferase 3
   Trihexosyl Ceramide + Uridine-5'-Diphosphate-N-Acetyl-D-Galactosamine -> H+ + Uridine Diphosphate + Globoside  (Golgi)
   Genes: B3galnt1
   MetaNetX MNXR96155

5. Beta-1,3-galactosyltransferase 5
   Uridine-5'-Diphosphate-D-Galactose + Globoside -> H+ + Uridine Diphosphate + Galactosylgloboside  (Golgi)
   Genes: B3galt5
   MetaNetX MNXR96165

6. Beta-galactoside alpha-2,3-sialyltransferase, Golgi apparatus
   Galactosylgloboside + Cytidine-5'-Monophosphate-N-Acetyl-Beta-Neuraminate -> H+ + Cytidine 5'-Monophosphate + Sialyl Galactosylgloboside  (Golgi)
   Genes: St3gal2
   MetaNetX MNXR104389

7. Beta-galactoside alpha-2,3-sialyltransferase
   Cytidine-5'-Monophosphate-N-Acetyl-Beta-Neuraminate + Sialyl Galactosylgloboside -> H+ + Disialyl-Galactosylgloboside + Cytidine 5'-Monophosphate  (Golgi)
   Genes: St8sia1
   MetaNetX MNXR104576

8. Beta-1,4 N-acetylgalactosaminyltransferase
   Galactosyl Glucosyl Ceramide + Uridine-5'-Diphosphate-N-Acetyl-D-Galactosamine -> H+ + Uridine Diphosphate + Gibberellin A2  (Golgi)
   Genes: B4galnt1
   MetaNetX MNXR99976

9. Beta-1,3-galactosyltransferase 4
   Uridine-5'-Diphosphate-D-Galactose + Gibberellin A2 -> H+ + Uridine Diphosphate + Gibberellin A1  (Golgi)
   Genes: B3galt4
   MetaNetX MNXR96157

10. CMP-N-acetylneuraminate-beta-galactosamide-alpha-2,3-sialyltransferase, Golgi apparatus
   Gibberellin A1 + Cytidine-5'-Monophosphate-N-Acetyl-Beta-Neuraminate -> H+ + Cytidine 5'-Monophosphate + Gm1B  (Golgi)
   Genes: St3gal2
   MetaNetX MNXR104543

11. Alpha-N-Acetylgalactosaminide Alpha-2, 6-Sialyltransferase 3
   Cytidine-5'-Monophosphate-N-Acetyl-Beta-Neuraminate + Gm1B -> H+ + Cytidine 5'-Monophosphate + N-Acetylneuraminosyl-D-Galactosyl-N-Acetyl-D-Galactosaminyl-(N-Acetylneuraminosyl)-D-Galactosyl-D-Glucosylceramide Dianion  (Golgi)
   Genes: St6galnac3 or St6galnac6 or St6galnac5

12. Beta-galactoside alpha-2,3-sialyltransferase
   Cytidine-5'-Monophosphate-N-Acetyl-Beta-Neuraminate + N-Acetylneuraminosyl-D-Galactosyl-N-Acetyl-D-Galactosaminyl-(N-Acetylneuraminosyl)-D-Galactosyl-D-Glucosylceramide Dianion -> H+ + Cytidine 5'-Monophosphate + Gt1A  (Golgi)
   Genes: St8sia5
   MetaNetX MNXR104584

13. Beta-galactoside alpha-2,3-sialyltransferase
   Cytidine-5'-Monophosphate-N-Acetyl-Beta-Neuraminate + Gm1B -> H+ + Cytidine 5'-Monophosphate + Gd1C  (Golgi)
   Genes: St8sia5
   MetaNetX MNXR104586

14. Lactosylceramide alpha-2,3-sialyltransferase, Golgi apparatus
   Galactosyl Glucosyl Ceramide + Cytidine-5'-Monophosphate-N-Acetyl-Beta-Neuraminate -> H+ + Cytidine 5'-Monophosphate + Alpha-N-Acetylneuraminosyl-(2->3)-Beta-D-Galactosyl-(1->4)-Beta-D-Glucosylceramide  (Golgi)
   Genes: St3gal5
   MetaNetX MNXR104391

15. Beta-galactoside alpha-2,3-sialyltransferase
   Cytidine-5'-Monophosphate-N-Acetyl-Beta-Neuraminate + Alpha-N-Acetylneuraminosyl-(2->3)-Beta-D-Galactosyl-(1->4)-Beta-D-Glucosylceramide -> H+ + Cytidine 5'-Monophosphate + Gd3  (Golgi)
   Genes: St8sia1
   MetaNetX MNXR104578

16. Beta-1,4 N-acetylgalactosaminyltransferase
   Uridine-5'-Diphosphate-N-Acetyl-D-Galactosamine + Gd3 -> H+ + Uridine Diphosphate + GalNac-Beta1->4(Neuac-Alpha2->8Neuac2->3)Gal-Beta1->4Glc-Beta1->1'Cer  (Golgi)
   Genes: B4galnt1
   MetaNetX MNXR99980

17. Beta-1,3-galactosyltransferase 4
   Uridine-5'-Diphosphate-D-Galactose + GalNac-Beta1->4(Neuac-Alpha2->8Neuac2->3)Gal-Beta1->4Glc-Beta1->1'Cer -> H+ + Uridine Diphosphate + Gd1B  (Golgi)
   Genes: B3galt4
   MetaNetX MNXR96161

18. CMP-N-acetylneuraminate-beta-galactosamide-alpha-2,3-sialyltransferase, Golgi apparatus
   Gd1B + Cytidine-5'-Monophosphate-N-Acetyl-Beta-Neuraminate -> H+ + Cytidine 5'-Monophosphate + Gt1B  (Golgi)
   Genes: St3gal2
   MetaNetX MNXR104547

19. Beta-galactoside alpha-2,3-sialyltransferase
   Cytidine-5'-Monophosphate-N-Acetyl-Beta-Neuraminate + Gt1B -> H+ + Cytidine 5'-Monophosphate + Gq1B  (Golgi)
   Genes: St8sia5
   MetaNetX MNXR104582

20. Beta-galactoside alpha-2,3-sialyltransferase
   Cytidine-5'-Monophosphate-N-Acetyl-Beta-Neuraminate + Gd3 -> H+ + Cytidine 5'-Monophosphate + Gt3  (Golgi)
   Genes: St8sia5
   MetaNetX MNXR104580

21. Beta-1,4 N-acetylgalactosaminyltransferase
   Uridine-5'-Diphosphate-N-Acetyl-D-Galactosamine + Gt3 -> H+ + Uridine Diphosphate + Gt2  (Golgi)
   Genes: B4galnt1
   MetaNetX MNXR99982

22. Beta-1,3-galactosyltransferase 4
   Uridine-5'-Diphosphate-D-Galactose + Gt2 -> H+ + Uridine Diphosphate + Gt1C  (Golgi)
   Genes: B3galt4
   MetaNetX MNXR96163

23. Alpha-N-acetylgalactosaminide alpha-2,6-sialyltransferase 2
   Gt1C + Cytidine-5'-Monophosphate-N-Acetyl-Beta-Neuraminate -> H+ + Cytidine 5'-Monophosphate + Gq1C  (Golgi)
   Genes: St6galnac2
   MetaNetX MNXR104567

24. Beta-galactoside alpha-2,3-sialyltransferase
   Cytidine-5'-Monophosphate-N-Acetyl-Beta-Neuraminate + Gq1C -> H+ + Cytidine 5'-Monophosphate + Gp1C Alpha  (Golgi)
   Genes: St8sia5
   MetaNetX MNXR104588

25. Galactosylceramide sulfotransferase, EC 2.8.2.11
   Digalactosylceramide + 3'-Phosphoadenylyl Sulfate -> H+ + Digalactosylceramidesulfate + Adenosine 3,5-Bismonophosphate  (Golgi)
   Genes: Gal3st1
   MetaNetX MNXR99926

26. Galactocerebrosidase
   H2O + D-Galactosyl-N-Acylsphingosine -> N-Acylsphingosine + D-Galactose  (lysosome)
   Genes: Galc
   MetaNetX MNXR99954

27. N-acylsphingosine amidohydrolase
   H2O + N-Acylsphingosine -> R Total + Sphingosine  (lysosome)
   Genes: Asah1
   MetaNetX MNXR138063

28. Ganglioside O-acetylation
   Acetyl Coenzyme A + Gt3 -> CoA + 9-O-Acetylated Gt3  (cytoplasm)
   Genes: Slc33a1
   MetaNetX MNXR100038

29. Glucosylceramidase
   H2O + D-Glucosyl-N-Acylsphingosine -> N-Acylsphingosine + D-Glucose  (cytoplasm)
   Genes: Gba1
   MetaNetX MNXR100050

30. Ceramide kinase
   ATP + N-Acylsphingosine -> ADP + H+ + Ceramide 1-Phosphate  (cytoplasm)
   Genes: Cerk
   MetaNetX MNXR96640

31. Phosphatidate Phosphatase
   H2O + Ceramide 1-Phosphate -> Orthophosphate + N-Acylsphingosine  (cytoplasm)
   Genes: Plpp1 or Lpin2 or Plppr2 or Plppr4 or Plppr3 or Lpin3 or Lpin1 or Plpp2 or Plpp5 or Plpp3 or Plpp4

32. Sphingomyelin synthase (homo sapiens)
   Phosphatidylcholine + N-Acylsphingosine -> Diglyceride + Sphingomyelin  (cytoplasm)
   Genes: Sgms1
   MetaNetX MNXR104453

33. Sphingomyelin Phosphodiesterase
   H2O + Sphingomyelin -> H+ + N-Acylsphingosine + Choline Phosphate  (cytoplasm)
   Genes: Smpd3 or Smpd2 or Smpd4 or Smpd1 or Enpp7

34. Sphingosine N-Acyltransferase
   H+ + CoA + N-Acylsphingosine -> Sphingosine + Acyl Coenzyme A-Ld-Sm-Pool  (cytoplasm)
   Genes: Cers4 or Cers5 or Cers2 or Cers3 or Cers6 or Cers1

35. Sphingosine kinase, EC 2.7.1.91
   ATP + Sphingosine -> ADP + H+ + Sphingosine 1-Phosphate  (cytoplasm)
   Genes: Sphk2 or Sphk1
   MetaNetX MNXR104485

36. Sphinganine-1-phosphate palmitaldehyde-lyase Sphingolipid metabolism EC:4.1.2.27
   Sphingosine 1-Phosphate -> Ethanolamine Phosphate + Hexadecenal  (cytoplasm)
   Genes: Sgpl1
   MetaNetX MNXR104367

37. Hexadecanal:NADP+ delta2-oxidoreductase EC:1.3.1.27
   H+ + NADPH + Hexadecenal -> NADP+ + Hexadecanal  (cytoplasm)
   MetaNetX MNXR105474

38. Sphinganine phosphate lyase, EC 4.1.2.27
   Ethanolamine Phosphate + Hexadecanal -> (2S,3R)-2-Azaniumyl-3-Hydroxyoctadecyl Phosphate  (cytoplasm)
   Genes: Sgpl1
   Rhea 18593, 18594; KEGG R02464; MetaNetX MNXR104365

39. Sphinganine 1-phosphate phosphatase, EC 3.1.3.-, 3.1.3.4
   H2O + (2S,3R)-2-Azaniumyl-3-Hydroxyoctadecyl Phosphate -> Orthophosphate + Sphinganine  (cytoplasm)
   Genes: Plpp1 or Sgpp1 or Plpp2 or Plpp3 or Sgpp2
   Rhea 27514, 27515; KEGG R06520; MetaNetX MNXR104280

40. Dihydrosphingosine N-acyltransferase
   Sphinganine + R Total Coenzyme A -> H+ + CoA + Dihydroceramide  (cytoplasm)
   MetaNetX MNXR138256

41. Dihydroceramide desaturase
   NADP+ + Dihydroceramide -> H+ + NADPH + N-Acylsphingosine  (cytoplasm)
   Genes: Degs1 or Degs2
   MetaNetX MNXR97385

42. Sphingolipid C-4 Hydroxylase (Des2)
   Oxygen + H+ + NADPH + Dihydroceramide -> H2O + NADP+ + Phytoceramide  (cytoplasm)
   Genes: Degs2

43. Ceramidase
   H2O + H+ + Dihydroceramide <-> Sphinganine + Fatty-Acid-Ld-Sm-Pool  (cytoplasm)
   Genes: Acer3 or Asah1 or Acer1 or Acer2 or Asah2

44. Sphingosine 1-phosphate phosphatase, EC 3.1.3.4
   H2O + Sphingosine 1-Phosphate -> Orthophosphate + Sphingosine  (cytoplasm)
   Genes: Plpp1 or Lpin2 or Lpin1 or Lpin3 or Plpp2 or Plpp3
   MetaNetX MNXR104282

45. Sphingoid base phosphate phosphatase  sphinganine 1 phosphatase   endoplasmic reticulum, EC 3.1.3.-, 3.1.3.4
   H2O + (2S,3R)-2-Azaniumyl-3-Hydroxyoctadecyl Phosphate -> Orthophosphate + Sphinganine  (endoplasmic_reticulum)
   Genes: Sgpp1
   Rhea 27514, 27515; KEGG R06520; MetaNetX MNXR104280

46. Sphingoid base-phosphate phosphatase (sphinganine 1-phosphatase), endoplasmic reticulum, EC 3.1.3.4
   H2O + Sphingosine 1-Phosphate -> Orthophosphate + Sphingosine  (endoplasmic_reticulum)
   Genes: Sgpp1
   MetaNetX MNXR104282

47. Serine C palmitoyltransferase, EC 2.3.1.50
   H+ + L-Serine + Palmitoyl Coenzyme A (N-C16:0 Coenzyme A) -> CO2 + (2S)-1-Hydroxy-3-Oxooctadecan-2-Aminium + CoA  (cytoplasm)
   Genes: Sptlc1 and Sptlc2 and Sptlc3
   Rhea 14761, 14762; KEGG R01281; MetaNetX MNXR104347

48. 3 Dehydrosphinganine reductase, EC 1.1.1.102
   H+ + NADPH + (2S)-1-Hydroxy-3-Oxooctadecan-2-Aminium -> NADP+ + Sphinganine  (cytoplasm)
   Genes: Kdsr
   Rhea 22640, 22641; KEGG R02978; MetaNetX MNXR94866

49. Sphingomyelin phosphodiesterase 3, neutral membrane (neutral sphingomyelinase II)
   H2O + Sphingomyelin -> H+ + N-Acylsphingosine + Choline Phosphate  (Golgi)
   Genes: Smpd3 or Enpp7 or Smpd4
   MetaNetX MNXR104449

50. Sphingomyelin phosphodiesterase 3, neutral membrane (neutral sphingomyelinase II)
   H2O + Sphingomyelin -> H+ + N-Acylsphingosine + Choline Phosphate  (lysosome)
   Genes: Smpd3 or Smpd1
   MetaNetX MNXR104449

51. Ceramide glucosyltransferase
   N-Acylsphingosine + Uridine-5'-Diphosphate-Glucose -> H+ + D-Glucosyl-N-Acylsphingosine + Uridine Diphosphate  (endoplasmic_reticulum)
   Genes: Ugcg
   MetaNetX MNXR143434

52. HMR 0765
   D-Glucosyl-N-Acylsphingosine + Uridine-5'-Diphosphate-D-Galactose -> H+ + Uridine Diphosphate + Galactosyl Glucosyl Ceramide  (endoplasmic_reticulum)
   Genes: Glt8d1 or B4galt7 or Pigv or Pigb or Pomgnt1 or B4galt1 or Uggt2 or Galntl5 or Galnt7 or B4galt2 or A4gnt or B4galt6 or Pigz or Glt8d2 or B4galt4 or Gcnt7 or Stt3a or Uggt1 or B4galnt3 or Pigm or Ogt or Gbgt1 or B3gnt7 or B4galt5 or B4galt3 or B3galt2 or B3galnt2 or Poglut1 or Stt3b or B4galnt2 or Mgat5b or B3gnt2 or B3galt1 or Fut9 or Pofut3 or Qtgal or B3gnt4 or B3gnt5 or B3gnt8 or B3gnt3 or Fut7 or B4galnt4 or B3galt5 or B3glct or Alg1 or Fut4 or Pofut4 or B3gnt6 or Glt6d1 or Mgat4d or B3gnt9

53. Alkaline Ceramidase 1 (Acer1) Or Alkaline Ceramidase 3 (Acer3)
   H2O + N-Acylsphingosine -> Sphingosine + R Total  (endoplasmic_reticulum)
   Genes: Acer1 or Acer3

54. Alkaline Ceramidase 2 (Acer2) Or Alkaline Ceramidase 3 (Acer3)
   H2O + Dihydroceramide -> R Total + Sphinganine  (Golgi)
   Genes: Acer2 or Acer3

55. Alkaline Ceramidase 3 (Acer3) Or Alkaline Ceramidase 2 (Acer2)
   H2O + Phytoceramide -> R Total + Phytosphingosine  (Golgi)
   Genes: Acer3 or Acer2

56. Alkaline Ceramidase 3 (Acer3)
   H2O + Phytoceramide -> R Total + Phytosphingosine  (endoplasmic_reticulum)
   Genes: Acer3

57. Beta-Galactosidase, Plasma Membrane
   H2O + Galactosyl Glucosyl Ceramide -> D-Galactose + D-Glucosyl-N-Acylsphingosine  (extracellular)
   Genes: Glb1

58. Beta-Galactosidase, Lysosomal
   H2O + Ganglioside Gm1 -> D-Galactose + N-Acetyl-Beta-D-Galactosaminyl-(1->4)-[Alpha-N-Acetylneuraminosyl-(2->3)]-Beta-D-Galactosyl-Beta-D-Glucosyl-(1<->1)-Ceramide Anion  (lysosome)
   Genes: (Ctsa and Glb1 and Galns and Neu1 and Psap) or (Ctsa and Glb1 and Galns and Neu1 and Gm2a) or (Ctsa and Glb1 and Psap) or (Ctsa and Glb1 and Gm2a)

59. Beta-Galactosidase, Lysosomal
   H2O + Gibberellin A1 -> D-Galactose + Gibberellin A2  (lysosome)
   Genes: (Ctsa and Glb1 and Galns and Neu1 and Psap) or (Ctsa and Glb1 and Galns and Neu1 and Gm2a) or (Ctsa and Glb1 and Psap) or (Ctsa and Glb1 and Gm2a)

60. Hexosaminidase A;Lysosomal Or Hexosaminidase B;Lysosomal
   H2O + Gibberellin A2 -> N-Acetyl-D-Galactosamine + Galactosyl Glucosyl Ceramide  (lysosome)
   Genes: (Hexa and Hexb and Gm2a) or (Hexb and Gm2a)

61. Beta-galactosidase
   H2O + Galactosyl Glucosyl Ceramide -> D-Galactose + D-Glucosyl-N-Acylsphingosine  (lysosome)
   Genes: (Ctsa and Glb1 and Galns and Neu1) or (Ctsa and Glb1)
   MetaNetX MNXR100152

62. Glucosylceramidase
   H2O + D-Glucosyl-N-Acylsphingosine -> N-Acylsphingosine + D-Glucose  (lysosome)
   Genes: Gba1
   MetaNetX MNXR100050

63. Beta-Galactosidase, Lysosomal
   H2O + Gd1B -> D-Galactose + GalNac-Beta1->4(Neuac-Alpha2->8Neuac2->3)Gal-Beta1->4Glc-Beta1->1'Cer  (lysosome)
   Genes: Glb1

64. Hexosaminidase A, Lysosomal
   H2O + GalNac-Beta1->4(Neuac-Alpha2->8Neuac2->3)Gal-Beta1->4Glc-Beta1->1'Cer -> N-Acetyl-D-Galactosamine + Gd3  (lysosome)
   Genes: Hexa and Hexb

65. Sialidase, Lysosomal (Neu1)
   H2O + Alpha-N-Acetylneuraminosyl-(2->3)-Beta-D-Galactosyl-(1->4)-Beta-D-Glucosylceramide -> N-Acetylneuraminate + Galactosyl Glucosyl Ceramide  (lysosome)
   Genes: Glb1 and Neu1 and Ctsa and Galns

66. Sialidase, Cytosol (Neu2)
   H2O + Gt1B -> N-Acetylneuraminate + Gd1B  (cytoplasm)
   Genes: Neu2

67. Sialidase, Cytosol (Neu2)
   H2O + Gd1B -> N-Acetylneuraminate + Ganglioside Gm1  (cytoplasm)
   Genes: Neu2

68. Sialidase, Cytosol (Neu2)
   H2O + Ganglioside Gm1 -> N-Acetylneuraminate + Gibberellin A1  (cytoplasm)
   Genes: Neu2

69. Sialidase, Plasma Membrane (Neu3)
   H2O + Gd1C -> N-Acetylneuraminate + Gm1B  (extracellular)

70. Sialidase, Plasma Membrane (Neu3)
   H2O + Gm1B -> N-Acetylneuraminate + Gibberellin A1  (extracellular)
   Genes: Neu3

71. Sphingosine Kinase 1
   ATP + Phytosphingosine -> ADP + H+ + Phytosphingosine-1-Phosphate  (cytoplasm)
   Genes: Sphk1

72. Sphingomyelin Synthase
   N-Acylsphingosine + Phosphatidylcholine -> Diglyceride + Sphingomyelin  (nucleus)

73. Neutral Sphingomyelinase
   H2O + Sphingomyelin -> H+ + N-Acylsphingosine + Choline Phosphate  (nucleus)
   Genes: Smpd3

Genes: Kdsr, A4galt, Asah1, B3galnt1, B3galt4, B3galt5, B3gnt3, Cerk, Degs1, Degs2, Gal3st1, Galc, B4galnt1, Slc33a1, Gba1, Ctsa, Glb1, Galns, Neu1, Sgpp1, Sptlc1, Sptlc2, Sptlc3, St3gal2, St3gal5, Smpd3, Enpp7, Smpd4, Smpd1, Sgms1, Sphk2, Sphk1, St6galnac2, St6galnac3, St6galnac6, St6galnac5, St8sia1, St8sia5, Ugcg, Sgpl1, Plpp1, Plpp2, Plpp3, Sgpp2, Acer1, Acer3, Acer2, Psap, Gm2a, Hexa, Hexb, Neu2, Neu3, Asah2, Cers4, Cers5, Cers2, Cers3, Cers6, Cers1, Glt8d1, B4galt7, Pigv, Pigb, Pomgnt1, B4galt1, Uggt2, Galntl5, Galnt7, B4galt2, A4gnt, B4galt6, Pigz, Glt8d2, B4galt4, Gcnt7, Stt3a, Uggt1, B4galnt3, Pigm, Ogt, Gbgt1, B3gnt7, B4galt5, B4galt3, B3galt2, B3galnt2, Poglut1, Stt3b, B4galnt2, Mgat5b, B3gnt2, B3galt1, Fut9, Pofut3, Qtgal, B3gnt4, B3gnt5, B3gnt8, Fut7, B4galnt4, B3glct, Alg1, Fut4, Pofut4, B3gnt6, Glt6d1, Mgat4d, B3gnt9, Lpin2, Plppr2, Plppr4, Plppr3, Lpin3, Lpin1, Plpp5, Plpp4, Smpd2